Inorganic Ion Transport and Metabolism in an organism or community that the file does not name
Subsystem of SRR9220652.asm1 (Gibbons-Lab/2021_microbiome_course_data), a genome-scale metabolic model of an organism or community that the file does not name. It holds 53 reactions and 61 genes.
The model file names no subsystems; reactions are grouped by the subsystem or pathway that their identifiers have in BiGG, VMH, KEGG or MetaCyc, so a group may be only a fragment of its pathway.

reaction | equation | compartment | EC | gene rule | PMID
Cuprous Oxidase (Cu+1) | 4 Cu+ + 4 H+ + O2 -> 4 Copper + 2 H2O | periplasm | 1.16.3 | k141_81_17 | -
Copper (Cu+2) ABC transporter (periplasm) | ATP [cytosol] + Copper [cytosol] + H2O [cytosol] -> ADP [cytosol] + Copper [periplasm] + H+ [cytosol] + Phosphate [cytosol] | several | 3.6.3.4 | k141_131_12 or k141_15_20 or k141_15_25 | -
FMNH2-dependent monooxygenase (methanesulfonate) | Reduced FMN + Methanesulfonate + O2 -> Formaldehyde + FMN C17H19N4O9P + H2O + H+ + Sulfite | cytosol | 1.14.14.34, 1.14.14.5 | - | -
Iron transport from ferric-dicitrate via ABC system (periplasm) | ATP [cytosol] + Fe(III)dicitrate [periplasm] + H2O [cytosol] -> ADP [cytosol] + 2 Citrate [cytosol] + Iron (Fe3+) [cytosol] + H+ [cytosol] + Phosphate [cytosol] | several | - | k141_148_3 or k141_158_20 or k141_176_65 or (k141_158_20 and k141_158_22) or (k141_109_6 and k141_109_7 and k141_109_8) | -
Fe-enterobactin transport via ABC system (periplasm) | ATP [cytosol] + Fe-enterobactin [periplasm] + H2O [cytosol] -> ADP [cytosol] + Fe-enterobactin [cytosol] + H+ [cytosol] + Phosphate [cytosol] | several | 3.6.3.34 | (k141_109_7 and k141_109_8) or (k141_109_6 and k141_109_7 and k141_109_8) | -
Fe-enterobactin reduction (Fe(III)-unloading) | 2 Fe-enterobactin + Reduced riboflavin -> 2 Enterochelin + 2 Fe2+ + 2 H+ + Riboflavin C17H20N4O6 | cytosol | - | - | -
Iron (Fe+2) transport out via proton antiport (periplasm) | Fe2+ [cytosol] + H+ [periplasm] -> Fe2+ [periplasm] + H+ [cytosol] | several | - | k141_172_21 or k141_36_22 | -
Iron (II) transport via ABC system (periplasm) | ATP [cytosol] + Fe2+ [periplasm] + H2O [cytosol] -> ADP [cytosol] + Fe2+ [cytosol] + H+ [cytosol] + Phosphate [cytosol] | several | - | k141_176_73 or (k141_100_3 and k141_5_36 and k141_5_37) | -
Ferroxidase | 4 Fe2+ + 4 H+ + O2 -> 4 Iron (Fe3+) + 2 H2O | cytosol | 1.16.3.1 | k141_130_2 | -
Iron (II) transport in via proton symport (periplasm) | Fe2+ [periplasm] + H+ [periplasm] -> Fe2+ [cytosol] + H+ [cytosol] | several | - | k141_100_4 or k141_82_45 | -
Ferroxidase | 4 Fe2+ + 4 H+ + O2 -> 4 Iron (Fe3+) + 2 H2O | periplasm | 1.16.3.1 | k141_81_17 | -
Iron (III) transport via ABC system (periplasm to cytoplasm) | ATP [cytosol] + Iron (Fe3+) [periplasm] + H2O [cytosol] -> ADP [cytosol] + Iron (Fe3+) [cytosol] + H+ [cytosol] + Phosphate [cytosol] | several | 3.6.3.30 | k141_61_65 | -
Enterochelin transport (secretion periplasm) | Enterochelin [periplasm] + H+ [periplasm] -> Enterochelin [extracellular space] + H+ [cytosol] | several | - | - | -
Hydrogen sulfide oxidation | Hydrogen sulfide + 2 O2 -> 2 H+ + Sulfate | cytosol | - | none (spontaneous) | -
Mercury (Hg+2) ABC transporter (periplasm) | ATP [cytosol] + H2O [cytosol] + Mercury charged 2 [cytosol] -> ADP [cytosol] + H+ [cytosol] + Mercury charged 2 [periplasm] + Phosphate [cytosol] | several | - | k141_131_12 or k141_15_25 | -
Mercury (Hg+2) transport out via proton antiport (periplasm) | H+ [periplasm] + Mercury charged 2 [cytosol] -> H+ [cytosol] + Mercury charged 2 [periplasm] | several | - | k141_172_21 or k141_36_22 | -
Magnesium (Mg+2) ABC transporter (ubtake, periplasm) | ATP [cytosol] + H2O [cytosol] + Magnesium [periplasm] -> ADP [cytosol] + H+ [cytosol] + Magnesium [cytosol] + Phosphate [cytosol] | several | 3.6.3.2 | k141_168_9 or k141_176_41 or k141_5_7 | -
Nitrious oxide transport (diffusion) | Nitrous oxide [periplasm] <-> Nitrous oxide [cytosol] | several | - | none (spontaneous) | -
Sodium transport out via proton antiport (cytoplasm to periplasm) | H+ [periplasm] + Sodium [cytosol] -> H+ [cytosol] + Sodium [periplasm] | several | - | k141_168_3 or k141_29_26 | -
Ammonia reversible transport (periplasm) | Ammonium [periplasm] <-> Ammonium [cytosol] | several | - | none (spontaneous) | -
O2 transport via diffusion (periplasm) | O2 [periplasm] <-> O2 [cytosol] | several | - | none (spontaneous) | -
Phosphate transport via ABC system (uptake, periplasm) | ATP [cytosol] + H2O [cytosol] + Phosphate [periplasm] -> ADP [cytosol] + H+ [cytosol] + 2 Phosphate [cytosol] | several | 3.6.3.27 | k141_82_27 or (k141_82_24 and k141_82_27) or (k141_82_24 and k141_82_25 and k141_82_27) or (k141_15_9 and k141_82_24 and k141_82_26 and k141_82_27) | -
Salmochelin S4 Fe III transport via ABC system periplasm | ATP [cytosol] + H2O [cytosol] + Salmochelin-S4-Fe-III [periplasm] -> ADP [cytosol] + H+ [cytosol] + Phosphate [cytosol] + Salmochelin-S4-Fe-III [cytosol] | several | - | (k141_109_7 and k141_109_8) or (k141_109_6 and k141_109_7 and k141_109_8) | -
Salmochelin S4 Fe III reduction Fe III unloading | Reduced riboflavin + 2 Salmochelin-S4-Fe-III -> 2 Fe2+ + 4 H+ + Riboflavin C17H20N4O6 + 2 Salmochelin-S4 | cytosol | - | - | -
Salmochelin S4 transport secretion periplasm | H+ [periplasm] + Salmochelin-S4 [periplasm] -> H+ [cytosol] + Salmochelin-S4 [extracellular space] | several | - | - | -
Selenite transport via diffusion, cytosol | Selenite [extracellular space] <-> Selenite [cytosol] | several | - | - | -
Selenatenate transport via ABC system (periplasm) | ATP [cytosol] + H2O [cytosol] + Selenate [periplasm] -> ADP [cytosol] + H+ [cytosol] + Phosphate [cytosol] + Selenate [cytosol] | several | - | k141_61_13 or k141_89_55 or (k141_122_7 and k141_149_25 and k141_92_28) | -
SELt | Selenate [extracellular space] <-> Selenate [cytosol] | several | - | - | -
Selenate transport via proton symport (periplasm) | 2 H+ [periplasm] + Selenate [periplasm] -> 2 H+ [cytosol] + Selenate [cytosol] | several | - | k141_122_7 and k141_149_25 and k141_92_28 | -
Selenite ABC transporter (periplasm) | ATP [cytosol] + H2O [cytosol] + Selenite [periplasm] -> ADP [cytosol] + H+ [cytosol] + Phosphate [cytosol] + Selenite [cytosol] | several | - | k141_122_7 and k141_149_25 and k141_92_28 | -
Selenite transport via proton symport (periplasm) | H+ [periplasm] + Selenite [periplasm] -> H+ [cytosol] + Selenite [cytosol] | several | - | k141_122_7 and k141_149_25 and k141_92_28 | -
Sulfate transport in via proton symport (periplasm to cytoplasm) | H+ [periplasm] + Sulfate [periplasm] -> H+ [cytosol] + Sulfate [cytosol] | several | - | k141_162_17 | -
Sulfate transport via ABC system (periplasm) | ATP [cytosol] + H2O [cytosol] + Sulfate [periplasm] -> ADP [cytosol] + H+ [cytosol] + Phosphate [cytosol] + Sulfate [cytosol] | several | 3.6.3.25 | k141_162_3 or k141_56_16 or k141_89_55 or (k141_119_43 and k141_56_16) or (k141_122_7 and k141_149_25) or (k141_122_7 and k141_92_28) or (k141_176_76 and k141_92_27) or (k141_122_7 and k141_149_25 and k141_92_28) | -
Thiosulfate transport via ABC system (periplasm) | ATP [cytosol] + H2O [cytosol] + Thiosulfate [periplasm] -> ADP [cytosol] + H+ [cytosol] + Phosphate [cytosol] + Thiosulfate [cytosol] | several | 3.6.3.25 | k141_162_3 or k141_89_55 or (k141_122_7 and k141_149_25) or (k141_122_7 and k141_92_28) or (k141_122_7 and k141_149_25 and k141_92_28) | -
Cadmium (Cd+2) ABC transporter (periplasm) | ATP [cytosol] + Cadmium [cytosol] + H2O [cytosol] -> ADP [cytosol] + Cadmium [periplasm] + H+ [cytosol] + Phosphate [cytosol] | several | 3.6.3.3, 3.6.3.46 | k141_131_12 or k141_15_25 | -
Cadmium (+2) transport in via permease (no H+) | Cadmium [periplasm] -> Cadmium [cytosol] | several | - | - | -
Cadmium (Cd+2) transport out via proton antiport (periplasm) | Cadmium [cytosol] + H+ [periplasm] -> Cadmium [periplasm] + H+ [cytosol] | several | - | k141_172_21 or k141_36_22 | -
Chloride transport out via proton antiport (2:1) (periplasm) | 2 Chloride [cytosol] + H+ [periplasm] -> 2 Chloride [periplasm] + H+ [cytosol] | several | - | k141_133_18 | -
Chloride ion transport in via diffusion (periplasm) | Chloride [periplasm] -> Chloride [cytosol] | several | - | - | -
Cobalt (Co+2) ABC transporter (periplasm) | ATP [cytosol] + Co2+ [cytosol] + H2O [cytosol] -> ADP [cytosol] + Co2+ [periplasm] + H+ [cytosol] + Phosphate [cytosol] | several | - | k141_131_12 or k141_15_25 or k141_40_27 or (k141_158_42 and k141_158_44 and k141_61_52) | -
Cobalt II transport via ABC system periplasm I | ATP [cytosol] + Co2+ [periplasm] + H2O [cytosol] -> ADP [cytosol] + Co2+ [cytosol] + H+ [cytosol] + Phosphate [cytosol] | several | - | k141_158_43 or k141_50_8 or (k141_158_42 and k141_158_44 and k141_61_52) | -
Cobalt (Co+2) transport out via proton antiport (periplasm) | Co2+ [cytosol] + H+ [periplasm] -> Co2+ [periplasm] + H+ [cytosol] | several | - | k141_172_21 or k141_36_22 | -
Potassium ABC transporter (periplasm) | ATP [cytosol] + H2O [cytosol] + Potassium [periplasm] -> ADP [cytosol] + H+ [cytosol] + Potassium [cytosol] + Phosphate [cytosol] | several | 3.6.3.10, 3.6.3.12 | k141_61_102 | -
Potassium transport out via proton antiport (periplasm) | H+ [periplasm] + Potassium [cytosol] -> H+ [cytosol] + Potassium [periplasm] | several | - | k141_29_26 | -
Potassium transport in via proton symport (periplasm) | H+ [periplasm] + Potassium [periplasm] -> H+ [cytosol] + Potassium [cytosol] | several | - | k141_110_26 or k141_89_33 | -
Manganese (Mn+2) transport out via proton antiport (periplasm) | H+ [periplasm] + Manganese [cytosol] -> H+ [cytosol] + Manganese [periplasm] | several | - | k141_172_21 or k141_36_22 | -
Manganese Mn2 transport via ABC system periplasm | ATP [cytosol] + H2O [cytosol] + Manganese [periplasm] -> ADP [cytosol] + H+ [cytosol] + Manganese [cytosol] + Phosphate [cytosol] | several | 3.6.3.35 | (k141_142_27 and k141_142_28) or (k141_100_1 and k141_100_3 and k141_5_36) or (k141_100_2 and k141_100_3 and k141_5_37) or (k141_100_3 and k141_5_36 and k141_5_37) or (k141_142_27 and k141_142_28 and k141_142_29) | -
Nickle (Ni+2) ABC transporter (periplasm) | ATP [cytosol] + H2O [cytosol] + Nickel [cytosol] -> ADP [cytosol] + H+ [cytosol] + Nickel [periplasm] + Phosphate [cytosol] | several | 3.6.3.24 | k141_131_12 or k141_15_25 | -
Nickel transport via ABC system (uptake, periplasm) | ATP [cytosol] + H2O [cytosol] + Nickel [periplasm] -> ADP [cytosol] + H+ [cytosol] + Nickel [cytosol] + Phosphate [cytosol] | several | 3.6.3.24 | k141_158_31 or k141_158_44 or k141_168_9 or k141_65_11 or (k141_158_31 and k141_65_11 and k141_92_34) or (k141_158_42 and k141_158_44 and k141_61_52) | -
Nickle (Ni+2) transport out via proton antiport (periplasm) | H+ [periplasm] + Nickel [cytosol] -> H+ [cytosol] + Nickel [periplasm] | several | - | k141_172_21 or k141_36_22 | -
Zinc (Zn+2) ABC transporter, efflux (periplasm) | ATP [cytosol] + H2O [cytosol] + Zinc [cytosol] -> ADP [cytosol] + H+ [cytosol] + Phosphate [cytosol] + Zinc [periplasm] | several | 3.6.3.5 | k141_131_12 or k141_15_25 or k141_40_27 | -
Zinc (Zn+2) transport via ABC system (periplasm) | ATP [cytosol] + H2O [cytosol] + Zinc [periplasm] -> ADP [cytosol] + H+ [cytosol] + Phosphate [cytosol] + Zinc [cytosol] | several | 3.6.3.5 | k141_142_27 or (k141_100_3 and k141_142_27) or (k141_100_3 and k141_5_36) or (k141_142_27 and k141_142_28) or (k141_142_27 and k141_176_65) or (k141_142_27 and k141_5_35) or (k141_142_27 and k141_142_28 and k141_142_29) | -
Zinc (Zn+2) transport out via proton antiport (periplasm) | H+ [periplasm] + Zinc [cytosol] -> H+ [cytosol] + Zinc [periplasm] | several | - | k141_172_21 or k141_36_22 | -

Genes: k141_131_12, k141_15_25, k141_172_21, k141_36_22, k141_133_18, k141_40_27, k141_158_42, k141_158_44, k141_61_52, k141_81_17, k141_15_20, k141_158_43, k141_50_8, k141_176_73, k141_100_3, k141_5_36, k141_5_37, k141_100_4, k141_82_45, k141_148_3, k141_158_20, k141_176_65, k141_158_22, k141_109_6, k141_109_7, k141_109_8, k141_61_65, k141_130_2, k141_61_102, k141_110_26, k141_89_33, k141_29_26, k141_168_9, k141_176_41, k141_5_7, k141_142_27, k141_142_28, k141_100_1, k141_100_2, k141_142_29, k141_168_3, k141_158_31, k141_65_11, k141_92_34, k141_82_27, k141_82_24, k141_82_25, k141_15_9, k141_82_26, k141_61_13, k141_89_55, k141_122_7, k141_149_25, k141_92_28, k141_162_17, k141_162_3, k141_56_16, k141_119_43, k141_176_76, k141_92_27, k141_5_35